A KEGG organism pathway
Organism: Rubrivivax gelatinosus (Prokaryotes > Bacteria > Betaproteobacteria > Rubrivivax) (part 5 of 9)
Projected from a reference pathway through KEGG orthologs, so not all of it need apply to this organism.

Reaction sequence 70 (genes listed for only part of it)
2. Isochorismate <=> 2-Succinyl-5-enolpyruvyl-6-hydroxy-3-cyclohexene-1-carboxylate. Isochorismate + 2-Oxoglutarate <=> 2-Succinyl-5-enolpyruvyl-6-hydroxy-3-cyclohexene-1-carboxylate + CO2 (R08165, EC 2.2.1.9). Catalysed by 2-succinyl-5-enolpyruvyl-6-hydroxy-3-cyclohexene-1-carboxylate synthase: menD (RGE_06720).
3. 2-Succinyl-5-enolpyruvyl-6-hydroxy-3-cyclohexene-1-carboxylate <=> (1R,6R)-6-Hydroxy-2-succinylcyclohexa-2,4-diene-1-carboxylate. 2-Succinyl-5-enolpyruvyl-6-hydroxy-3-cyclohexene-1-carboxylate <=> (1R,6R)-6-Hydroxy-2-succinylcyclohexa-2,4-diene-1-carboxylate + Pyruvate (R08166, EC 4.2.99.20). Catalysed by 2-succinyl-6-hydroxy-2,4-cyclohexadiene-1-carboxylate synthase: menH (RGE_06710).
4. (1R,6R)-6-Hydroxy-2-succinylcyclohexa-2,4-diene-1-carboxylate <=> 2-Succinylbenzoate. Reaction R04031. No gene is listed for this step.
5. 2-Succinylbenzoate <=> 2-Succinylbenzoyl-CoA. ATP + 2-Succinylbenzoate + CoA <=> AMP + Diphosphate + 2-Succinylbenzoyl-CoA (R04030, EC 6.2.1.26). Catalysed by o-succinylbenzoate---CoA ligase: menE (RGE_37230).
6. 2-Succinylbenzoyl-CoA <=> 1,4-Dihydroxy-2-naphthoyl-CoA. 2-Succinylbenzoyl-CoA <=> 1,4-Dihydroxy-2-naphthoyl-CoA + H2O (R07263, EC 4.1.3.36). Catalysed by naphthoate synthase: menB (RGE_37240).
7. 1,4-Dihydroxy-2-naphthoyl-CoA <=> 1,4-Dihydroxy-2-naphthoate. Reaction R07262. No gene is listed for this step.
8. 1,4-Dihydroxy-2-naphthoate + all-trans-Polyprenyl diphosphate <=> Demethylmenaquinol. all-trans-Polyprenyl diphosphate + 1,4-Dihydroxy-2-naphthoate <=> Demethylmenaquinol + Diphosphate + CO2 (R10757, EC 2.5.1.74). Catalysed by 1,4-dihydroxy-2-naphthoate polyprenyltransferase: menA (RGE_33800).
9. Demethylmenaquinol <=> Menaquinol. Demethylmenaquinol + S-Adenosyl-L-methionine <=> Menaquinol + S-Adenosyl-L-homocysteine (R09736, EC 2.1.1.163). Catalysed by demethylmenaquinone methyltransferase / 2-methoxy-6-polyprenyl-1,4-benzoquinol methylase: ubiE.

Reaction sequence 71 (genes listed for only part of it)
1. Glycine <=> L-Serine. Reaction R00945 (RGE_02450, glyA), as in step 1 of reaction sequence 35.
2. L-Serine <=> Hydroxypyruvate. Reaction R00588. No gene is listed for this step.
3. Hydroxypyruvate <=> D-Glycerate. D-Glycerate + NAD+ <=> Hydroxypyruvate + NADH + H+ (R01388, EC 1.1.1.81). Catalysed by glyoxylate/hydroxypyruvate/2-ketogluconate reductase: RGE_23550; glyoxylate/hydroxypyruvate reductase: RGE_45190.
4. D-Glycerate <=> 2-Phospho-D-glycerate. D-Glycerate + ATP <=> 2-Phospho-D-glycerate + ADP (R08572, EC 2.7.1.165). Catalysed by glycerate 2-kinase: ttuD (RGE_00220).
5. 2-Phospho-D-glycerate <=> Phosphoenolpyruvate. Reaction R00658 (eno), as in step 9 of reaction sequence 10.
6. Phosphoenolpyruvate <=> Oxaloacetate. Reaction R00345 (ppc), as in step 3 of reaction sequence 60.
7. Oxaloacetate <=> (S)-Malate. Reaction R00342 (mdh), as in step 10 of reaction sequence 5.
8. (S)-Malate <=> L-Malyl-CoA. Reaction R01256. No gene is listed for this step.
9. L-Malyl-CoA <=> Glyoxylate. Reaction R00473. No gene is listed for this step.
10. Glyoxylate <=> Glycine. Reaction R00588. No gene is listed for this step.

Reaction sequence 72
1. L-Glutamine <=> Carbamoyl phosphate. 2 ATP + L-Glutamine + HCO3- + H2O <=> 2 ADP + Orthophosphate + L-Glutamate + Carbamoyl phosphate (R00575, EC 6.3.5.5). Catalysed by carbamoyl-phosphate synthase large subunit: carB (RGE_33290); carbamoyl-phosphate synthase small subunit: carA (RGE_33300).
2. Carbamoyl phosphate <=> N-Carbamoyl-L-aspartate. Carbamoyl phosphate + L-Aspartate <=> Orthophosphate + N-Carbamoyl-L-aspartate (R01397, EC 2.1.3.2). Catalysed by aspartate carbamoyltransferase catalytic subunit: pyrB (RGE_42000).
3. N-Carbamoyl-L-aspartate <=> (S)-Dihydroorotate. (S)-Dihydroorotate + H2O <=> N-Carbamoyl-L-aspartate (R01993, EC 3.5.2.3). Catalysed by dihydroorotase: pyrC (RGE_09370), RGE_41990.
4. (S)-Dihydroorotate <=> Orotate. (S)-Dihydroorotate + Quinone <=> Orotate + Hydroquinone (R01868, EC 1.3.5.2). Catalysed by dihydroorotate dehydrogenase: pyrD (RGE_16150).
5. Orotate + 5-Phospho-alpha-D-ribose 1-diphosphate <=> Orotidine 5'-phosphate. Orotidine 5'-phosphate + Diphosphate <=> Orotate + 5-Phospho-alpha-D-ribose 1-diphosphate (R01870, EC 2.4.2.10). Catalysed by orotate phosphoribosyltransferase: pyrE (RGE_46720).
6. Orotidine 5'-phosphate <=> UMP. Orotidine 5'-phosphate <=> UMP + CO2 (R00965, EC 4.1.1.23). Catalysed by orotidine-5'-phosphate decarboxylase: pyrF (RGE_45870).

Reaction sequence 73 (genes listed for only part of it)
1. L-Leucine <=> 4-Methyl-2-oxopentanoate. L-Leucine + 2-Oxoglutarate <=> 4-Methyl-2-oxopentanoate + L-Glutamate (R01090, EC 2.6.1.42). Catalysed by branched-chain amino acid aminotransferase: ilvE, RGE_12190.
2. 4-Methyl-2-oxopentanoate + Enzyme N6-(lipoyl)lysine => [Dihydrolipoyllysine-residue (2-methylpropanoyl)transferase] S-(3-methylbutanoyl)dihydrolipoyllysine. Reaction R07601 then R07602. No gene is listed for this step.
3. [Dihydrolipoyllysine-residue (2-methylpropanoyl)transferase] S-(3-methylbutanoyl)dihydrolipoyllysine <=> 3-Methylbutanoyl-CoA + Enzyme N6-(dihydrolipoyl)lysine. Reaction R04097. No gene is listed for this step.
4. Enzyme N6-(dihydrolipoyl)lysine <=> Enzyme N6-(lipoyl)lysine. Reaction R07618 (lpdA, odhL), as in step 6 of reaction sequence 5.
5. From the product of step 3: 3-Methylbutanoyl-CoA <=> 3-Methylcrotonyl-CoA. 3-Methylbutanoyl-CoA + FAD <=> 3-Methylcrotonyl-CoA + FADH2 (R04095, EC 1.3.8.4, 1.3.8.7). Catalysed by acyl-CoA dehydrogenase: RGE_21100, RGE_29230; isovaleryl-CoA dehydrogenase: ivd (RGE_43550).
6. 3-Methylcrotonyl-CoA <=> 3-Methylglutaconyl-CoA. ATP + 3-Methylcrotonyl-CoA + HCO3- <=> ADP + Orthophosphate + 3-Methylglutaconyl-CoA (R04138, EC 6.4.1.4). Catalysed by 3-methylcrotonyl-CoA carboxylase alpha subunit: mccA (RGE_43410); 3-methylcrotonyl-CoA carboxylase beta subunit: RGE_43450.
7. 3-Methylglutaconyl-CoA <=> (S)-3-Hydroxy-3-methylglutaryl-CoA. (S)-3-Hydroxy-3-methylglutaryl-CoA <=> 3-Methylglutaconyl-CoA + H2O (R02085, EC 4.2.1.18). Catalysed by methylglutaconyl-CoA hydratase: RGE_43430.
8. (S)-3-Hydroxy-3-methylglutaryl-CoA <=> Acetoacetate. (S)-3-Hydroxy-3-methylglutaryl-CoA <=> Acetyl-CoA + Acetoacetate (R01360, EC 4.1.3.4). Catalysed by hydroxymethylglutaryl-CoA lyase: RGE_43400.

Reaction sequence 74 (genes listed for only part of it)
1. GTP <=> Formamidopyrimidine nucleoside triphosphate. Reaction R00428 (folE, RGE_16700), as in step 1 of reaction sequence 4.
2. Formamidopyrimidine nucleoside triphosphate <=> 2,5-Diaminopyrimidine nucleoside triphosphate. Reaction R05046 (folE, RGE_16700), as in step 2 of reaction sequence 4.
3. 2,5-Diaminopyrimidine nucleoside triphosphate <=> 2,5-Diamino-6-(5'-triphosphoryl-3',4'-trihydroxy-2'-oxopentyl)-amino-4-oxopyrimidine. Reaction R05048 (folE, RGE_16700), as in step 3 of reaction sequence 4.
4. 2,5-Diamino-6-(5'-triphosphoryl-3',4'-trihydroxy-2'-oxopentyl)-amino-4-oxopyrimidine <=> 7,8-Dihydroneopterin 3'-triphosphate. Reaction R04639 (folE, RGE_16700), as in step 4 of reaction sequence 4.
5. 7,8-Dihydroneopterin 3'-triphosphate <=> 6-Carboxy-5,6,7,8-tetrahydropterin. Reaction R09959. No gene is listed for this step.
6. 6-Carboxy-5,6,7,8-tetrahydropterin <=> 7-Carboxy-7-carbaguanine. Reaction R10002. No gene is listed for this step.
7. 7-Carboxy-7-carbaguanine <=> 7-Cyano-7-carbaguanine. 2 ATP + Ammonia + 7-Carboxy-7-carbaguanine <=> 2 AMP + 2 Diphosphate + 7-Cyano-7-carbaguanine (R09978, EC 6.3.4.20). Catalysed by 7-cyano-7-deazaguanine synthase: queC (RGE_00120).
8. 7-Cyano-7-carbaguanine <=> 7-Aminomethyl-7-carbaguanine. 7-Aminomethyl-7-carbaguanine + 2 NADP+ <=> 7-Cyano-7-carbaguanine + 2 NADPH + 2 H+ (R07605, EC 1.7.1.13). Catalysed by 7-cyano-7-deazaguanine reductase: queF (RGE_24090).

Reaction sequence 75 (genes listed for only part of it)
1. D-Erythrose 4-phosphate <=> 4-Phospho-D-erythronate. Reaction R01825. No gene is listed for this step.
2. 4-Phospho-D-erythronate <=> 2-Oxo-3-hydroxy-4-phosphobutanoate. Reaction R04210. No gene is listed for this step.
3. 2-Oxo-3-hydroxy-4-phosphobutanoate <=> O-Phospho-4-hydroxy-L-threonine. O-Phospho-4-hydroxy-L-threonine + 2-Oxoglutarate <=> 2-Oxo-3-hydroxy-4-phosphobutanoate + L-Glutamate (R05085, EC 2.6.1.52). Catalysed by phosphoserine aminotransferase: serC.
4. O-Phospho-4-hydroxy-L-threonine <=> 2-Amino-3-oxo-4-phosphonooxybutyrate. O-Phospho-4-hydroxy-L-threonine + NAD+ <=> 2-Amino-3-oxo-4-phosphonooxybutyrate + NADH + H+ (R05681, EC 1.1.1.262). Catalysed by 4-hydroxythreonine-4-phosphate dehydrogenase: pdxA (RGE_10450).
5. 2-Amino-3-oxo-4-phosphonooxybutyrate <=> 3-Amino-2-oxopropyl phosphate. 2-Amino-3-oxo-4-phosphonooxybutyrate <=> 3-Amino-2-oxopropyl phosphate + CO2 (R07406, EC 1.1.1.262). Catalysed by 4-hydroxythreonine-4-phosphate dehydrogenase: pdxA.
6. 3-Amino-2-oxopropyl phosphate <=> Pyridoxine phosphate. 3-Amino-2-oxopropyl phosphate + 1-Deoxy-D-xylulose 5-phosphate <=> Pyridoxine phosphate + Orthophosphate + 2 H2O (R05838, EC 2.6.99.2). Catalysed by pyridoxine 5-phosphate synthase: pdxJ (RGE_40960).
7. Pyridoxine phosphate <=> Pyridoxal phosphate. Pyridoxine phosphate + Oxygen <=> Hydrogen peroxide + Pyridoxal phosphate (R00278, EC 1.4.3.5). Catalysed by pyridoxamine 5'-phosphate oxidase: pdxH (RGE_34500), RGE_41590.

Reaction sequence 76 (genes listed for only part of it)
1. L-Tryptophan <=> L-Formylkynurenine. Reaction R00678. No gene is listed for this step.
2. L-Formylkynurenine <=> L-Kynurenine. L-Formylkynurenine + H2O <=> Formate + L-Kynurenine (R01959, EC 3.5.1.9). Catalysed by arylformamidase: RGE_31070; arylformamidase: RGE_13230.
3. L-Kynurenine <=> 3-Hydroxy-L-kynurenine. Reaction R01960. No gene is listed for this step.
4. 3-Hydroxy-L-kynurenine <=> 3-Hydroxyanthranilate. 3-Hydroxy-L-kynurenine + H2O <=> 3-Hydroxyanthranilate + L-Alanine (R02668, EC 3.7.1.3). Catalysed by kynureninase: kynU (RGE_13220).
5. 3-Hydroxyanthranilate <=> 2-Amino-3-carboxymuconate semialdehyde. Reaction R02665. No gene is listed for this step.
6. 2-Amino-3-carboxymuconate semialdehyde <=> Quinolinate. Quinolinate + H2O <=> 2-Amino-3-carboxymuconate semialdehyde (R04293). Non-enzymatic.
7. Quinolinate <=> Nicotinate D-ribonucleotide. Reaction R03348 (nadC), as in step 3 of reaction sequence 29.
8. Nicotinate D-ribonucleotide <=> Deamino-NAD+. Reaction R03005 (nadD), as in step 4 of reaction sequence 29.
9. Deamino-NAD+ <=> NAD+. Reaction R00257 (nadE), as in step 5 of reaction sequence 29.

Reaction sequence 77 (genes listed for only part of it)
1. Nitrogen <=> Ammonia. 16 ATP + Nitrogen + 8 Reduced ferredoxin + 8 H+ + 16 H2O <=> 16 Orthophosphate + 16 ADP + 8 Oxidized ferredoxin + 2 Ammonia + Hydrogen (R05185, EC 1.18.6.1). Catalysed by nitrogenase molybdenum-iron protein alpha chain: nifD (RGE_42890); nitrogenase iron protein NifH: nifH (RGE_25430), nifH (RGE_42880); nitrogenase molybdenum-iron protein beta chain: nifK (RGE_25450), nifK (RGE_42900).
2. Ammonia <=> Hydroxylamine. Reaction R00148. No gene is listed for this step.
3. Hydroxylamine <=> Nitrite. Reaction R10164. No gene is listed for this step.
4. Nitrite <=> Nitric oxide. Nitric oxide + H2O + Ferricytochrome c <=> Nitrite + Ferrocytochrome c + H+ (R00783, EC 1.7.2.1). Catalysed by nitrite reductase (NO-forming) / hydroxylamine reductase: nirS (RGE_06580). Alternatively: Nitric oxide + H2O + Oxidized azurin <=> Nitrite + Reduced azurin + H+ (R00785, EC 1.7.2.1). Catalysed by nitrite reductase (NO-forming) / hydroxylamine reductase: nirS.
5. Nitric oxide <=> Nitrous oxide. 2 Nitric oxide + 2 Ferrocytochrome c + 2 H+ <=> Nitrous oxide + 2 Ferricytochrome c + H2O (R00294, EC 1.7.2.5). Catalysed by nitric oxide reductase subunit C: norC (RGE_07200); nitric oxide reductase subunit B: norB (RGE_07190).
6. Nitrous oxide <=> Nitrogen. Nitrogen + 2 Ferricytochrome c + H2O <=> Nitrous oxide + 2 Ferrocytochrome c + 2 H+ (R02804, EC 1.7.2.4). Catalysed by nitrous-oxide reductase: nosZ (RGE_19210).
7. From the product of step 4: Nitric oxide + Ammonia <=> Hydrazine. Reaction R09799. No gene is listed for this step.
8. Hydrazine <=> Nitrogen. Reaction R07174. No gene is listed for this step.

Reaction sequence 78 (genes listed for only part of it)
1. Oxaloacetate + Propanoyl-CoA <=> 2-Methylcitrate. Reaction R00931. No gene is listed for this step.
2. 2-Methylcitrate <=> 2-Methyl-trans-aconitate. Reaction R11263. No gene is listed for this step.
3. 2-Methyl-trans-aconitate <=> (Z)-But-2-ene-1,2,3-tricarboxylate. Reaction R11264. No gene is listed for this step.
4. (Z)-But-2-ene-1,2,3-tricarboxylate <=> (2S,3R)-3-Hydroxybutane-1,2,3-tricarboxylate. (2S,3R)-3-Hydroxybutane-1,2,3-tricarboxylate <=> (Z)-But-2-ene-1,2,3-tricarboxylate + H2O (R04425, EC 4.2.1.99). Catalysed by aconitate hydratase 2 / 2-methylisocitrate dehydratase: acnB; aconitate hydratase A / 2-methylisocitrate dehydratase: acnA.
5. (2S,3R)-3-Hydroxybutane-1,2,3-tricarboxylate <=> Succinate. (2S,3R)-3-Hydroxybutane-1,2,3-tricarboxylate <=> Pyruvate + Succinate (R00409, EC 4.1.3.30). Catalysed by isocitrate/methylisocitrate lyase: aceA.
6. Succinate <=> Fumarate. Reaction R02164 (sdhA, sdhB, RGE_06500, sdhC, sdhD, frdA, frdB, frdC, frdD), as in step 8 of reaction sequence 5.
7. Fumarate <=> (S)-Malate. Reaction R01082 (RGE_18620, fumC), as in step 9 of reaction sequence 5.
8. (S)-Malate <=> Oxaloacetate. Reaction R00342 (mdh), as in step 10 of reaction sequence 5.

Reaction sequence 79 (genes listed for only part of it)
1. Sedoheptulose 7-phosphate <=> D-glycero-beta-D-manno-Heptose 7-phosphate (R05645, EC 5.3.1.28). Catalysed by D-sedoheptulose 7-phosphate isomerase: gmhA (RGE_00740), gmhA (RGE_13720).
2. D-glycero-beta-D-manno-Heptose 7-phosphate <=> D-glycero-beta-D-manno-Heptose 1,7-bisphosphate. ATP + D-glycero-beta-D-manno-Heptose 7-phosphate <=> ADP + D-glycero-beta-D-manno-Heptose 1,7-bisphosphate (R05646, EC 2.7.1.167). Catalysed by D-glycero-beta-D-manno-heptose-7-phosphate kinase: rfaE (RGE_13730).
3. D-glycero-beta-D-manno-Heptose 1,7-bisphosphate <=> D-glycero-beta-D-manno-Heptose 1-phosphate. D-glycero-beta-D-manno-Heptose 1,7-bisphosphate + H2O <=> D-glycero-beta-D-manno-Heptose 1-phosphate + Orthophosphate (R05647, EC 3.1.3.82). Catalysed by D-glycero-D-manno-heptose 1,7-bisphosphate phosphatase: gmhB (RGE_13750), RGE_24880, gmhB (RGE_43650).
4. D-glycero-beta-D-manno-Heptose 1-phosphate <=> ADP-D-glycero-beta-D-manno-heptose. ATP + D-glycero-beta-D-manno-Heptose 1-phosphate <=> Diphosphate + ADP-D-glycero-beta-D-manno-heptose (R05644, EC 2.7.7.70). Catalysed by D-glycero-beta-D-manno-heptose 1-phosphate adenylyltransferase: RGE_13740.
5. ADP-D-glycero-beta-D-manno-heptose <=> ADP-L-glycero-beta-D-manno-heptose. Reaction R05176. No gene is listed for this step.

Reaction sequence 80 (genes listed for only part of it)
1. L-Tyrosine <=> 3-(4-Hydroxyphenyl)pyruvate. Reaction R00734 (RGE_30830, hisC, RGE_28890, tyrB, RGE_15380), as in step 3 of reaction sequence 47.
2. 3-(4-Hydroxyphenyl)pyruvate <=> Homogentisate. 3-(4-Hydroxyphenyl)pyruvate + Oxygen <=> Homogentisate + CO2 (R02521, EC 1.13.11.27). Catalysed by 4-hydroxyphenylpyruvate dioxygenase: hpd (RGE_06290).
3. Homogentisate <=> 4-Maleylacetoacetate. Reaction R02519. No gene is listed for this step.
4. 4-Maleylacetoacetate <=> 4-Fumarylacetoacetate (R03181, EC 5.2.1.2). Catalysed by maleylacetoacetate isomerase: maiA (RGE_23720).
5. 4-Fumarylacetoacetate <=> Acetoacetate + Fumarate. Acetoacetate + Fumarate <=> 4-Fumarylacetoacetate + H2O (R01364, EC 3.7.1.2). Catalysed by fumarylacetoacetase: RGE_26760; fumarylacetoacetate (FAA) hydrolase: RGE_02050.

Reaction sequence 81 (genes listed for only part of it)
1. L-Valine <=> 3-Methyl-2-oxobutanoic acid. Reaction R01214 (ilvE, RGE_12190), as in step 5 of reaction sequence 7.
2. 3-Methyl-2-oxobutanoic acid <=> 2-Dehydropantoate. 5,10-Methylenetetrahydrofolate + 3-Methyl-2-oxobutanoic acid + H2O <=> Tetrahydrofolate + 2-Dehydropantoate (R01226, EC 2.1.2.11). Catalysed by 3-methyl-2-oxobutanoate hydroxymethyltransferase: panB (RGE_19400).
3. 2-Dehydropantoate <=> (R)-Pantoate. (R)-Pantoate + NADP+ <=> 2-Dehydropantoate + NADPH + H+ (R02472, EC 1.1.1.169). Catalysed by 2-dehydropantoate 2-reductase: apbA (RGE_16620), apbA (RGE_20740), apbA (RGE_28980).
4. New starting compound: L-Aspartate <=> beta-Alanine. Reaction R00489. No gene is listed for this step.
5. (R)-Pantoate + beta-Alanine <=> Pantothenate. ATP + (R)-Pantoate + beta-Alanine <=> AMP + Diphosphate + Pantothenate (R02473, EC 6.3.2.1). Catalysed by pantoate--beta-alanine ligase: panC (RGE_19410).

Reaction sequence 82
1. Sulfate <=> Adenylyl sulfate. ATP + Sulfate <=> Diphosphate + Adenylyl sulfate (R00529, EC 2.7.7.4). Catalysed by bifunctional enzyme CysN/CysC: cysNC (RGE_31270); sulfate adenylyltransferase subunit 2: cysD (RGE_31260).
2. Adenylyl sulfate <=> 3'-Phosphoadenylyl sulfate. ATP + Adenylyl sulfate <=> ADP + 3'-Phosphoadenylyl sulfate (R00509, EC 2.7.1.25). Catalysed by bifunctional enzyme CysN/CysC: cysNC.
3. 3'-Phosphoadenylyl sulfate <=> Sulfite. Thioredoxin + 3'-Phosphoadenylyl sulfate <=> Thioredoxin disulfide + Sulfite + Adenosine 3',5'-bisphosphate (R02021, EC 1.8.4.8). Catalysed by phosphoadenosine phosphosulfate reductase: cysH (RGE_23440).
4. Sulfite <=> Hydrogen sulfide. Hydrogen sulfide + 3 NADP+ + 3 H2O <=> Sulfite + 3 NADPH + 3 H+ (R00858, EC 1.8.1.2). Catalysed by sulfite reductase (NADPH) hemoprotein beta-component: cysI (RGE_23460).

Reaction sequence 83 (genes listed for only part of it)
1. D-Gluconic acid <=> 2-Dehydro-3-deoxy-D-gluconate. Reaction R01538. No gene is listed for this step.
2. 2-Dehydro-3-deoxy-D-gluconate <=> 2-Dehydro-3-deoxy-6-phospho-D-gluconate. ATP + 2-Dehydro-3-deoxy-D-gluconate <=> ADP + 2-Dehydro-3-deoxy-6-phospho-D-gluconate (R01541, EC 2.7.1.45). Catalysed by 2-dehydro-3-deoxygluconokinase: kdgK (RGE_05490).
3. 2-Dehydro-3-deoxy-6-phospho-D-gluconate <=> D-Glyceraldehyde 3-phosphate + Pyruvate (R05605, EC 4.1.2.14). Catalysed by 2-dehydro-3-deoxyphosphogluconate aldolase / (4S)-4-hydroxy-2-oxoglutarate aldolase: eda (RGE_34460).
4. D-Glyceraldehyde 3-phosphate <=> 3-Phospho-D-glyceroyl phosphate. Reaction R01061 (cbbG), as in step 3 of reaction sequence 3.
5. 3-Phospho-D-glyceroyl phosphate <=> 3-Phospho-D-glycerate. Reaction R01512 (pgk), as in step 2 of reaction sequence 3.

Reaction sequence 84
1. L-Ornithine <=> L-Glutamate 5-semialdehyde. L-Ornithine + 2-Oxoglutarate <=> L-Glutamate 5-semialdehyde + L-Glutamate (R00667, EC 2.6.1.13). Catalysed by ornithine--oxo-acid transaminase: argD (RGE_14870).
2. L-Glutamate 5-semialdehyde <=> (S)-1-Pyrroline-5-carboxylate. L-Glutamate 5-semialdehyde <=> (S)-1-Pyrroline-5-carboxylate + H2O (R03314). Non-enzymatic.
3. (S)-1-Pyrroline-5-carboxylate <=> L-Proline. L-Proline + NAD+ <=> (S)-1-Pyrroline-5-carboxylate + NADH + H+ (R01248, EC 1.5.1.2). Catalysed by pyrroline-5-carboxylate reductase: proC. Alternatively: Reaction R01251 (proC), as in step 4 of reaction sequence 48.
4. L-Proline <=> (S)-1-Pyrroline-5-carboxylate. Reaction R01253 (putA), as in step 1 of reaction sequence 57.

Reaction sequence 85 (genes listed for only part of it)
1. D-Glyceraldehyde 3-phosphate <=> (5-Formylfuran-3-yl)methyl phosphate. (5-Formylfuran-3-yl)methyl phosphate + Orthophosphate + 2 H2O <=> 2 D-Glyceraldehyde 3-phosphate (R10935, EC 4.2.3.153). Catalysed by (5-formylfuran-3-yl)methyl phosphate synthase: RGE_40330.
2. (5-Formylfuran-3-yl)methyl phosphate <=> [5-(Aminomethyl)furan-3-yl]methyl phosphate. Reaction R11038. No gene is listed for this step.
3. [5-(Aminomethyl)furan-3-yl]methyl phosphate <=> [5-(Aminomethyl)furan-3-yl]methyl diphosphate. [5-(Aminomethyl)furan-3-yl]methyl phosphate + ATP <=> [5-(Aminomethyl)furan-3-yl]methyl diphosphate + ADP (R11039, EC 2.7.4.31). Catalysed by 5-(aminomethyl)-3-furanmethanol phosphate kinase: RGE_40340.
4. New starting compound: L-Tyrosine <=> Tyramine. Reaction R00736. No gene is listed for this step.
5. Tyramine <=> gamma-Glutamyltyramine. ATP + Tyramine + L-Glutamate <=> ADP + Orthophosphate + gamma-Glutamyltyramine (R10902, EC 6.3.4.24). Catalysed by tyramine---L-glutamate ligase: RGE_40360.
6. [5-(Aminomethyl)furan-3-yl]methyl diphosphate + gamma-Glutamyltyramine <=> (4-{4-[2-(gamma-L-Glutamylamino)ethyl]phenoxymethyl}furan-2-yl)methanamine. [5-(Aminomethyl)furan-3-yl]methyl diphosphate + gamma-Glutamyltyramine <=> (4-{4-[2-(gamma-L-Glutamylamino)ethyl]phenoxymethyl}furan-2-yl)methanamine + Diphosphate (R11040, EC 2.5.1.131). Catalysed by (4-(4-[2-(gamma-L-glutamylamino)ethyl]phenoxymethyl)furan-2-yl)methanamine synthase: RGE_40350.

Reaction sequence 86 (genes listed for only part of it)
1. Glycine + NAD+ <=> ADP-5-ethyl-4-methylthiazole-2-carboxylate. Reaction R12026. No gene is listed for this step.
2. ADP-5-ethyl-4-methylthiazole-2-carboxylate <=> 2-(2-Carboxy-4-methylthiazol-5-yl)ethyl phosphate. Reaction R10711. No gene is listed for this step.
3. New starting compound: Aminoimidazole ribotide <=> 4-Amino-2-methyl-5-(phosphooxymethyl)pyrimidine. Aminoimidazole ribotide + S-Adenosyl-L-methionine <=> 4-Amino-2-methyl-5-(phosphooxymethyl)pyrimidine + 5'-Deoxyadenosine + L-Methionine + Formate + CO (R03472, EC 4.1.99.17). Catalysed by phosphomethylpyrimidine synthase: thiC (RGE_35570).
4. 4-Amino-2-methyl-5-(phosphooxymethyl)pyrimidine <=> 4-Amino-5-hydroxymethyl-2-methylpyrimidine diphosphate. Reaction R04509 (thiD, RGE_42130), as in step 3 of reaction sequence 44.
5. 4-Amino-5-hydroxymethyl-2-methylpyrimidine diphosphate + 2-(2-Carboxy-4-methylthiazol-5-yl)ethyl phosphate <=> Thiamin monophosphate. 4-Amino-5-hydroxymethyl-2-methylpyrimidine diphosphate + 2-(2-Carboxy-4-methylthiazol-5-yl)ethyl phosphate <=> Thiamin monophosphate + Diphosphate + CO2 (R10712, EC 2.5.1.3). Catalysed by thiamine-phosphate pyrophosphorylase: thiE.
6. Thiamin monophosphate <=> Thiamin diphosphate. ATP + Thiamin monophosphate <=> ADP + Thiamin diphosphate (R00617, EC 2.7.4.16). Catalysed by thiamine-monophosphate kinase: thiL (RGE_45220).

Reaction sequence 87 (genes listed for only part of it)
1. UDP-N-acetyl-alpha-D-glucosamine <=> UDP-N-acetyl-2-amino-2-deoxy-D-glucuronate. UDP-N-acetyl-alpha-D-glucosamine + 2 NAD+ + H2O <=> UDP-N-acetyl-2-amino-2-deoxy-D-glucuronate + 2 NADH + 2 H+ (R00421, EC 1.1.1.136). Catalysed by UDP-N-acetyl-D-glucosamine/UDP-N-acetyl-D-galactosamine dehydrogenase: wecC (RGE_04180).
2. UDP-N-acetyl-2-amino-2-deoxy-D-glucuronate <=> UDP-2-acetamido-2-deoxy-alpha-D-ribo-hex-3-uluronate. UDP-N-acetyl-2-amino-2-deoxy-D-glucuronate + NAD+ <=> UDP-2-acetamido-2-deoxy-alpha-D-ribo-hex-3-uluronate + NADH + H+ (R10140, EC 1.1.1.335). Catalysed by UDP-N-acetyl-2-amino-2-deoxyglucuronate dehydrogenase: bplA (RGE_41570).
3. UDP-2-acetamido-2-deoxy-alpha-D-ribo-hex-3-uluronate <=> UDP-2-acetamido-3-amino-2,3-dideoxy-alpha-D-glucuronate. UDP-2-acetamido-2-deoxy-alpha-D-ribo-hex-3-uluronate + L-Glutamate <=> UDP-2-acetamido-3-amino-2,3-dideoxy-alpha-D-glucuronate + 2-Oxoglutarate (R10141, EC 2.6.1.98). Catalysed by UDP-2-acetamido-2-deoxy-ribo-hexuluronate aminotransferase: RGE_41550.
4. UDP-2-acetamido-3-amino-2,3-dideoxy-alpha-D-glucuronate <=> UDP-2,3-diacetamido-2,3-dideoxy-alpha-D-glucuronate. Acetyl-CoA + UDP-2-acetamido-3-amino-2,3-dideoxy-alpha-D-glucuronate <=> CoA + UDP-2,3-diacetamido-2,3-dideoxy-alpha-D-glucuronate (R10100, EC 2.3.1.201). Catalysed by UDP-2-acetamido-3-amino-2,3-dideoxy-glucuronate N-acetyltransferase: wbpD (RGE_41560).
5. UDP-2,3-diacetamido-2,3-dideoxy-alpha-D-glucuronate <=> UDP-2,3-diacetamido-2,3-dideoxy-alpha-D-mannuronate. Reaction R09600. No gene is listed for this step.

Reaction sequence 88
1. Dimethylallyl diphosphate + Isopentenyl diphosphate <=> Geranyl diphosphate. Dimethylallyl diphosphate + Isopentenyl diphosphate <=> Diphosphate + Geranyl diphosphate (R01658, EC 2.5.1.1). Catalysed by farnesyl diphosphate synthase: RGE_16680; geranylgeranyl diphosphate synthase, type II: crtE (RGE_33730).
2. Geranyl diphosphate + Isopentenyl diphosphate <=> trans,trans-Farnesyl diphosphate. Geranyl diphosphate + Isopentenyl diphosphate <=> Diphosphate + trans,trans-Farnesyl diphosphate (R02003, EC 2.5.1.10). Catalysed by farnesyl diphosphate synthase: RGE_16680; geranylgeranyl diphosphate synthase, type II: crtE.
3. trans,trans-Farnesyl diphosphate + Isopentenyl diphosphate <=> Geranylgeranyl diphosphate. trans,trans-Farnesyl diphosphate + Isopentenyl diphosphate <=> Diphosphate + Geranylgeranyl diphosphate (R02061, EC 2.5.1.29). Catalysed by geranylgeranyl diphosphate synthase, type II: crtE.

Reaction sequence 89 (genes listed for only part of it)
1. L-Methionine <=> S-Adenosyl-L-methionine. Orthophosphate + Diphosphate + S-Adenosyl-L-methionine <=> ATP + L-Methionine + H2O (R00177, EC 2.5.1.6). Catalysed by S-adenosylmethionine synthetase: metK (RGE_05090).
2. S-Adenosyl-L-methionine <=> S-Adenosyl-L-homocysteine. Reaction R04858. No gene is listed for this step.
3. S-Adenosyl-L-homocysteine <=> L-Homocysteine. S-Adenosyl-L-homocysteine + H2O <=> Adenosine + L-Homocysteine (R00192, EC 3.13.2.1). Catalysed by adenosylhomocysteinase: ahcY (RGE_04990).
4. L-Serine + L-Homocysteine <=> L-Cystathionine. Reaction R01290 (cbs), as in step 1 of reaction sequence 52.

Reaction sequence 90 (genes listed for only part of it)
1. Pyruvate <=> (R)-2-Methylmalate. Reaction R07399. No gene is listed for this step.
2. (R)-2-Methylmalate <=> 2-Methylmaleate. (R)-2-Methylmalate <=> 2-Methylmaleate + H2O (R03896, EC 4.2.1.35). Catalysed by 3-isopropylmalate/(R)-2-methylmalate dehydratase large subunit: leuC; 3-isopropylmalate/(R)-2-methylmalate dehydratase small subunit: leuD.
3. 2-Methylmaleate <=> D-erythro-3-Methylmalate. 2-Methylmaleate + H2O <=> D-erythro-3-Methylmalate (R03898, EC 4.2.1.35). Catalysed by 3-isopropylmalate/(R)-2-methylmalate dehydratase large subunit: leuC; 3-isopropylmalate/(R)-2-methylmalate dehydratase small subunit: leuD.
4. D-erythro-3-Methylmalate <=> 2-Oxobutanoate. 2-Oxobutanoate + CO2 + NADH + H+ <=> D-erythro-3-Methylmalate + NAD+ (R00994, EC 1.1.1.85). Catalysed by 3-isopropylmalate dehydrogenase: leuB.

Reaction sequence 91 (genes listed for only part of it)
1. 1,6-Anhydro-N-acetyl-beta-muramate <=> N-Acetylmuramic acid 6-phosphate. ATP + 1,6-Anhydro-N-acetyl-beta-muramate + H2O <=> ADP + N-Acetylmuramic acid 6-phosphate (R12755, EC 2.7.1.170). Catalysed by anhydro-N-acetylmuramic acid kinase: anmK (RGE_07610).
2. N-Acetylmuramic acid 6-phosphate <=> N-Acetylmuramate. N-Acetylmuramic acid 6-phosphate + H2O <=> N-Acetylmuramate + Orthophosphate (R11785, EC 3.1.3.105). Catalysed by N-acetyl-D-muramate 6-phosphate phosphatase: gph (RGE_13950).
3. N-Acetylmuramate <=> N-Acetylmuramic acid alpha-1-phosphate. Reaction R11024. No gene is listed for this step.
4. N-Acetylmuramic acid alpha-1-phosphate <=> UDP-N-acetylmuramate. N-Acetylmuramic acid alpha-1-phosphate + UTP <=> UDP-N-acetylmuramate + Diphosphate (R11025, EC 2.7.7.99). Catalysed by N-acetyl-alpha-D-muramate 1-phosphate uridylyltransferase: RGE_44780.

Reaction sequence 92 (genes listed for only part of it)
1. L-Arginine <=> Agmatine. L-Arginine <=> Agmatine + CO2 (R00566, EC 4.1.1.19). Catalysed by arginine decarboxylase: RGE_28290.
2. Agmatine <=> Putrescine. Agmatine + H2O <=> Putrescine + Urea (R01157, EC 3.5.3.11). Catalysed by agmatinase: speB (RGE_26190).
3. New starting compound: S-Adenosyl-L-methionine <=> S-Adenosylmethioninamine. Reaction R00178. No gene is listed for this step.
4. S-Adenosylmethioninamine + Putrescine <=> Spermidine. Reaction R01920. No gene is listed for this step.

Reaction sequence 93 (genes listed for only part of it)
1. Triacylglycerol <=> 1,2-Diacyl-sn-glycerol. Triacylglycerol + H2O <=> 1,2-Diacyl-sn-glycerol + Fatty acid (R02250, EC 3.1.1.3). Catalysed by triacylglycerol lipase: lipA (RGE_00190).
2. 1,2-Diacyl-sn-glycerol <=> 1-Acylglycerol. 1,2-Diacyl-sn-glycerol + H2O <=> 1-Acylglycerol + Fatty acid (R02687, EC 3.1.1.3). Catalysed by triacylglycerol lipase: lipA.
3. 1-Acylglycerol <=> Glycerol. Reaction R01351. No gene is listed for this step.

Reaction sequence 94 (genes listed for only part of it)
1. Propanoyl-CoA <=> (S)-Methylmalonyl-CoA. ATP + Propanoyl-CoA + HCO3- <=> ADP + Orthophosphate + (S)-Methylmalonyl-CoA (R01859, EC 6.4.1.3). Catalysed by propionyl-CoA carboxylase alpha subunit: RGE_12410; propionyl-CoA carboxylase beta subunit: accA (RGE_12400).
2. (S)-Methylmalonyl-CoA <=> (R)-Methylmalonyl-CoA. Reaction R02765. No gene is listed for this step.
3. (R)-Methylmalonyl-CoA <=> Succinyl-CoA (R00833, EC 5.4.99.2). Catalysed by methylmalonyl-CoA mutase: RGE_12380.

Reaction sequence 95 (genes listed for only part of it)
1. Sedoheptulose 7-phosphate <=> D-glycero-alpha-D-manno-Heptose 7-phosphate (R09769, EC 5.3.1.28). Catalysed by D-sedoheptulose 7-phosphate isomerase: gmhA.
2. D-glycero-alpha-D-manno-Heptose 7-phosphate <=> D-glycero-alpha-D-manno-Heptose 1,7-bisphosphate. Reaction R09770. No gene is listed for this step.

This pathway is Metabolic pathways - Rubrivivax gelatinosus.
KEGG pathway rge01100
